A KEGG organism pathway
Organism: Planococcus glaciei CNCTC7660
Genes are placed on KEGG's reference pathway by orthology. The organism may not use every step.
Only part of this genome's gene assignments is listed here.

Reactions:
  Uridine => UMP. ATP + Uridine <=> ADP + UMP (R00964, EC 2.7.1.48). Catalysed by uridine kinase: udk (HF394_15000).
  Uridine => UMP. UTP + Uridine <=> UDP + UMP (R00967). Catalysed by uridine kinase: udk.
  Uridine => UMP. GTP + Uridine <=> GDP + UMP (R00968, EC 2.7.1.48). Catalysed by uridine kinase: udk.
  Uridine => UMP. ITP + Uridine <=> IDP + UMP (R00970). Catalysed by uridine kinase: udk.
  Uridine => UMP. dGTP + Uridine <=> dGDP + UMP (R01880). Catalysed by uridine kinase: udk.
  Uridine => UMP. dTTP + Uridine <=> dTDP + UMP (R02097). Catalysed by uridine kinase: udk.
  Uridine => UMP. dCTP + Uridine <=> dCDP + UMP (R02327). Catalysed by uridine kinase: udk.
  Uridine => UMP. dUTP + Uridine <=> dUDP + UMP (R02332). Catalysed by uridine kinase: udk.
  dTTP => dTMP. dTTP + H2O <=> dTMP + Diphosphate (R11323, EC 3.6.1.-). Catalysed by nucleoside triphosphate pyrophosphatase: maf (HF394_14765).
  UTP => UMP. UTP + H2O <=> UMP + Diphosphate (R00662, EC 3.6.1.-). Catalysed by nucleoside triphosphate pyrophosphatase: maf.
  CTP => CMP. CTP + H2O <=> CMP + Diphosphate (R00515, EC 3.6.1.-). Catalysed by nucleoside triphosphate pyrophosphatase: maf.
  Cytidine => CMP. ATP + Cytidine <=> ADP + CMP (R00513, EC 2.7.1.48). Catalysed by uridine kinase: udk.
  Cytidine => CMP. UTP + Cytidine <=> UDP + CMP (R00516). Catalysed by uridine kinase: udk.
  Cytidine => CMP. GTP + Cytidine <=> GDP + CMP (R00517, EC 2.7.1.48). Catalysed by uridine kinase: udk.
  Cytidine => CMP. dATP + Cytidine <=> dADP + CMP (R01548). Catalysed by uridine kinase: udk.
  Cytidine => CMP. dGTP + Cytidine <=> dGDP + CMP (R02091). Catalysed by uridine kinase: udk.
  Cytidine => CMP. dCTP + Cytidine <=> dCDP + CMP (R02371). Catalysed by uridine kinase: udk.
  Cytidine => CMP. dUTP + Cytidine <=> dUDP + CMP (R02372). Catalysed by uridine kinase: udk.

The pathway described above: Pyrimidine metabolism - Planococcus glaciei CNCTC7660
KEGG pathway pgla00240
Class: Metabolism > Nucleotide metabolism
